Fatty acid metabolism - Saccharolobus caldissimus
KEGG pathway scas01212
Organism: Saccharolobus caldissimus (Prokaryotes > Archaea > Thermoproteota > Saccharolobus)
Derived from the reference map by orthology, which does not show that the pathway is active here.
Only part of this genome's gene assignments is listed here.
Class: Pathway map

[beta-Oxidation (module M00087, partly present)]
Step 1: Palmitoyl-CoA => trans-Hexadec-2-enoyl-CoA. Palmitoyl-CoA + FAD <=> trans-Hexadec-2-enoyl-CoA + FADH2 (R01279, EC 1.3.8.7). Catalysed by acyl-CoA dehydrogenase: SACC_21340.
Step 2: trans-Hexadec-2-enoyl-CoA <=> (S)-3-Hydroxyhexadecanoyl-CoA. (S)-3-Hydroxyhexadecanoyl-CoA <=> trans-Hexadec-2-enoyl-CoA + H2O (R04738, EC 4.2.1.17). Catalysed by enoyl-CoA hydratase: SACC_22900.
Step 3: (S)-3-Hydroxyhexadecanoyl-CoA <=> 3-Oxopalmitoyl-CoA. Reaction R04737.
Step 4: 3-Oxopalmitoyl-CoA <=> Tetradecanoyl-CoA + Acetyl-CoA. Tetradecanoyl-CoA + Acetyl-CoA <=> CoA + 3-Oxopalmitoyl-CoA (R03991, EC 2.3.1.16). Catalysed by acetyl-CoA acyltransferase: SACC_04340, SACC_17800, SACC_23970.
Step 5: Tetradecanoyl-CoA => trans-Tetradec-2-enoyl-CoA. Tetradecanoyl-CoA + FAD <=> trans-Tetradec-2-enoyl-CoA + FADH2 (R03990, EC 1.3.8.7). Catalysed by acyl-CoA dehydrogenase: SACC_21340.
Step 6: trans-Tetradec-2-enoyl-CoA <=> (S)-3-Hydroxytetradecanoyl-CoA. (S)-3-Hydroxytetradecanoyl-CoA <=> trans-Tetradec-2-enoyl-CoA + H2O (R04740, EC 4.2.1.17). Catalysed by enoyl-CoA hydratase: SACC_22900.
Step 7: (S)-3-Hydroxytetradecanoyl-CoA <=> 3-Oxotetradecanoyl-CoA. Reaction R04739.
Step 8: 3-Oxotetradecanoyl-CoA <=> Lauroyl-CoA + Acetyl-CoA. Lauroyl-CoA + Acetyl-CoA <=> CoA + 3-Oxotetradecanoyl-CoA (R03858, EC 2.3.1.16). Catalysed by acetyl-CoA acyltransferase: SACC_04340, SACC_17800, SACC_23970.
Step 9: Lauroyl-CoA => 2-trans-Dodecenoyl-CoA. Lauroyl-CoA + FAD <=> 2-trans-Dodecenoyl-CoA + FADH2 (R03857, EC 1.3.8.7). Catalysed by acyl-CoA dehydrogenase: SACC_21340.
Step 10: 2-trans-Dodecenoyl-CoA <=> (S)-3-Hydroxydodecanoyl-CoA. (S)-3-Hydroxydodecanoyl-CoA <=> 2-trans-Dodecenoyl-CoA + H2O (R04170, EC 4.2.1.17). Catalysed by enoyl-CoA hydratase: SACC_22900.
Step 11: (S)-3-Hydroxydodecanoyl-CoA <=> 3-Oxododecanoyl-CoA. Reaction R04741.
Step 12: 3-Oxododecanoyl-CoA <=> Decanoyl-CoA + Acetyl-CoA. Decanoyl-CoA + Acetyl-CoA <=> CoA + 3-Oxododecanoyl-CoA (R04742, EC 2.3.1.16). Catalysed by acetyl-CoA acyltransferase: SACC_04340, SACC_17800, SACC_23970.
Step 13: Decanoyl-CoA => trans-Dec-2-enoyl-CoA. Decanoyl-CoA + FAD <=> trans-Dec-2-enoyl-CoA + FADH2 (R04754, EC 1.3.8.7). Catalysed by acyl-CoA dehydrogenase: SACC_21340.
Step 14: trans-Dec-2-enoyl-CoA <=> (S)-Hydroxydecanoyl-CoA. (S)-Hydroxydecanoyl-CoA <=> trans-Dec-2-enoyl-CoA + H2O (R04744, EC 4.2.1.17). Catalysed by enoyl-CoA hydratase: SACC_22900.
Step 15: (S)-Hydroxydecanoyl-CoA <=> 3-Oxodecanoyl-CoA. Reaction R04743.
Step 16: 3-Oxodecanoyl-CoA <=> Octanoyl-CoA + Acetyl-CoA. Octanoyl-CoA + Acetyl-CoA <=> CoA + 3-Oxodecanoyl-CoA (R03778, EC 2.3.1.16). Catalysed by acetyl-CoA acyltransferase: SACC_04340, SACC_17800, SACC_23970.
Step 17: Octanoyl-CoA => trans-Oct-2-enoyl-CoA. Octanoyl-CoA + FAD <=> trans-Oct-2-enoyl-CoA + FADH2 (R03777, EC 1.3.8.7). Catalysed by acyl-CoA dehydrogenase: SACC_21340.
Step 18: trans-Oct-2-enoyl-CoA <=> (S)-3-Hydroxyoctanoyl-CoA. (S)-3-Hydroxyoctanoyl-CoA <=> trans-Oct-2-enoyl-CoA + H2O (R04746, EC 4.2.1.17). Catalysed by enoyl-CoA hydratase: SACC_22900.
Step 19: (S)-3-Hydroxyoctanoyl-CoA <=> 3-Oxooctanoyl-CoA. Reaction R04745.
Step 20: 3-Oxooctanoyl-CoA <=> Hexanoyl-CoA + Acetyl-CoA. Hexanoyl-CoA + Acetyl-CoA <=> CoA + 3-Oxooctanoyl-CoA (R04747, EC 2.3.1.16). Catalysed by acetyl-CoA acyltransferase: SACC_04340, SACC_17800, SACC_23970.
Step 21: Hexanoyl-CoA => trans-Hex-2-enoyl-CoA. Hexanoyl-CoA + FAD <=> trans-Hex-2-enoyl-CoA + FADH2 (R04751, EC 1.3.8.7). Catalysed by acyl-CoA dehydrogenase: SACC_21340.
Step 22: trans-Hex-2-enoyl-CoA <=> (S)-Hydroxyhexanoyl-CoA. (S)-Hydroxyhexanoyl-CoA <=> trans-Hex-2-enoyl-CoA + H2O (R04749, EC 4.2.1.17). Catalysed by enoyl-CoA hydratase: SACC_22900.
Step 23: (S)-Hydroxyhexanoyl-CoA <=> 3-Oxohexanoyl-CoA. Reaction R04748.
Step 24: 3-Oxohexanoyl-CoA <=> Butanoyl-CoA + Acetyl-CoA. Acetyl-CoA + Butanoyl-CoA <=> CoA + 3-Oxohexanoyl-CoA (R01177, EC 2.3.1.16, 2.3.1.9). Catalysed by acetyl-CoA C-acetyltransferase: SACC_13330, SACC_13340, SACC_14420, SACC_19140, SACC_22910, SACC_29410; acetyl-CoA acyltransferase: SACC_04340, SACC_17800, SACC_23970.
Step 25: Butanoyl-CoA <=> Crotonoyl-CoA. Butanoyl-CoA + FAD <=> FADH2 + Crotonoyl-CoA (R01175, EC 1.3.8.7). Catalysed by acyl-CoA dehydrogenase: SACC_21340.
Step 26: Crotonoyl-CoA <=> (S)-3-Hydroxybutanoyl-CoA. (S)-3-Hydroxybutanoyl-CoA <=> Crotonoyl-CoA + H2O (R03026, EC 4.2.1.17). Catalysed by enoyl-CoA hydratase: SACC_22900.
Step 27: (S)-3-Hydroxybutanoyl-CoA <=> Acetoacetyl-CoA. Reaction R01975.
Step 28: Acetoacetyl-CoA <=> Acetyl-CoA. 2 Acetyl-CoA <=> CoA + Acetoacetyl-CoA (R00238, EC 2.3.1.16, 2.3.1.9). Catalysed by acetyl-CoA C-acetyltransferase: SACC_13330, SACC_13340, SACC_14420, SACC_19140, SACC_22910, SACC_29410; acetyl-CoA acyltransferase: SACC_04340, SACC_17800, SACC_23970.

[Further reactions]
- Acetoacetyl-[acp] => (3R)-3-Hydroxybutanoyl-[acyl-carrier protein]. (3R)-3-Hydroxybutanoyl-[acyl-carrier protein] + NADP+ <=> Acetoacetyl-[acp] + NADPH + H+ (R04533, EC 1.1.1.100). Catalysed by 3-oxoacyl-[acyl-carrier protein] reductase: SACC_08610, fabG_1 (SACC_17770), fabG_2 (SACC_19880), SACC_20020, SACC_27830.
- 3-Oxohexanoyl-[acp] => (3R)-3-Hydroxyhexanoyl-[acyl-carrier protein]. (3R)-3-Hydroxyhexanoyl-[acyl-carrier protein] + NADP+ <=> 3-Oxohexanoyl-[acp] + NADPH + H+ (R04953, EC 1.1.1.100). Catalysed by 3-oxoacyl-[acyl-carrier protein] reductase: SACC_08610, fabG_1, fabG_2, SACC_20020, SACC_27830.
- 3-Oxooctanoyl-[acp] => (3R)-3-Hydroxyoctanoyl-[acyl-carrier protein]. (3R)-3-Hydroxyoctanoyl-[acyl-carrier protein] + NADP+ <=> 3-Oxooctanoyl-[acp] + NADPH + H+ (R04536, EC 1.1.1.100). Catalysed by 3-oxoacyl-[acyl-carrier protein] reductase: SACC_08610, fabG_1, fabG_2, SACC_20020, SACC_27830.
- 3-Oxodecanoyl-[acp] => (3R)-3-Hydroxydecanoyl-[acyl-carrier protein]. (3R)-3-Hydroxydecanoyl-[acyl-carrier protein] + NADP+ <=> 3-Oxodecanoyl-[acp] + NADPH (R04534, EC 1.1.1.100). Catalysed by 3-oxoacyl-[acyl-carrier protein] reductase: SACC_08610, fabG_1, fabG_2, SACC_20020, SACC_27830.
- 3-Oxododecanoyl-[acp] => (3R)-3-Hydroxydodecanoyl-[acyl-carrier protein]. (3R)-3-Hydroxydodecanoyl-[acyl-carrier protein] + NADP+ <=> 3-Oxododecanoyl-[acp] + NADPH + H+ (R04964, EC 1.1.1.100). Catalysed by 3-oxoacyl-[acyl-carrier protein] reductase: SACC_08610, fabG_1, fabG_2, SACC_20020, SACC_27830.
- 3-Oxotetradecanoyl-[acp] => (3R)-3-Hydroxytetradecanoyl-[acyl-carrier protein]. (3R)-3-Hydroxytetradecanoyl-[acyl-carrier protein] + NADP+ <=> 3-Oxotetradecanoyl-[acp] + NADPH + H+ (R04566, EC 1.1.1.100). Catalysed by 3-oxoacyl-[acyl-carrier protein] reductase: SACC_08610, fabG_1, fabG_2, SACC_20020, SACC_27830.
- 3-Oxohexadecanoyl-[acp] => (3R)-3-Hydroxypalmitoyl-[acyl-carrier protein]. (3R)-3-Hydroxypalmitoyl-[acyl-carrier protein] + NADP+ <=> 3-Oxohexadecanoyl-[acp] + NADPH + H+ (R04543, EC 1.1.1.100). Catalysed by 3-oxoacyl-[acyl-carrier protein] reductase: SACC_08610, fabG_1, fabG_2, SACC_20020, SACC_27830.
- Hexadecanoic acid => Palmitoyl-CoA. ATP + Hexadecanoic acid + CoA <=> AMP + Palmitoyl-CoA + Diphosphate (R01280, EC 6.2.1.3). Catalysed by long-chain-fatty-acid---CoA ligase: SACC_02800, SACC_14560, SACC_27240, SACC_27840.
- 3-Oxostearoyl-[acp] => (3R)-3-Hydroxyoctadecanoyl-[acyl-carrier protein]. 3-Oxostearoyl-[acp] + NADPH + H+ <=> (3R)-3-Hydroxyoctadecanoyl-[acyl-carrier protein] + NADP+ (R07763, EC 1.1.1.100). Catalysed by 3-oxoacyl-[acyl-carrier protein] reductase: SACC_08610, fabG_1, fabG_2, SACC_20020, SACC_27830.

[Modules complete in this genome]
- beta-Oxidation, acyl-CoA synthesis (M00086)
